One subsystem of Path2Models BMID000000141199, a genome-scale metabolic model of Desulfurivibrio alkaliphilus (strain DSM 19089 / UNIQEM U267 / AHT2): 16 reactions and 13 genes.
The model assigns no subsystems; reactions are grouped by the KEGG pathway of their KEGG reaction, so a group may be only a fragment of its pathway. Arrows are two-way because the pipeline did not curate directions.

1. 2-polyprenylphenol,NADPH:oxygen oxidoreductase (6-hydroxylating)
   H2O + NADP(+) + 2-Polyprenyl-6-hydroxyphenol <-> H(+) + dioxygen + 2-Polyprenylphenol + NADPH  (intracellular)
   Genes: DaAHT2_0151

2. 4-hydroxy-3-polyprenylbenzoate carboxy-lyase, EC 4.1.1.-
   H(+) + 4-Hydroxy-3-polyprenylbenzoate <-> CO(2) + 2-Polyprenylphenol  (intracellular)
   Genes: DaAHT2_0571

3. 3-octaprenyl-4-hydroxybenzoate carboxy-lyase, EC 4.1.1.-
   H(+) + 4-hydroxy-3-octaprenylbenzoate <-> CO(2) + 2-octaprenylphenol  (intracellular)
   Genes: DaAHT2_0571 or MetaCyc_GHTX_586_MONOMER or MetaCyc_GHTX_2598_MONOMER

4. R04987, EC 1.14.13.-
   3-(all-trans-octaprenyl)benzene-1,2-diol + H2O + NADP(+) <-> H(+) + 2-octaprenylphenol + dioxygen + NADPH  (intracellular)
   Genes: DaAHT2_0151 or MetaCyc_GHTX_155_MONOMER

5. R06859, EC 2.1.1.163
   H(+) + Phylloquinone + S-adenosyl-L-homocysteine <-> S-adenosyl-L-methionine + demethylphylloquinone  (intracellular)
   Genes: DaAHT2_0570

6. S-adenosyl-L-methione:demethylmenaquinone methyltransferase, EC 2.1.1.163
   H(+) + S-adenosyl-L-homocysteine + Menaquinone <-> S-adenosyl-L-methionine + 2-Demethylmenaquinone  (intracellular)
   Genes: DaAHT2_0570

7. R08774, EC 2.1.1.201
   S-adenosyl-L-homocysteine + 2-Polyprenyl-3-methyl-6-methoxy-1,4-benzoquinone <-> S-adenosyl-L-methionine + 2-Polyprenyl-6-methoxy-1,4-benzoquinone  (intracellular)
   Genes: DaAHT2_0570

8. methyltransferase, EC 2.1.1.163, 2.1.1.201
   H(+) + S-adenosyl-L-homocysteine + 2-Octaprenyl-3-methyl-6-methoxy-1,4-benzoquinone <-> S-adenosyl-L-methionine + 6-methoxy-2-octaprenyl-1,4-benzoquinone  (intracellular)
   Genes: DaAHT2_0570

9. S-adenosyl-L-methionine:3-(all-trans-octaprenyl)benzene-1,2-diol 2-O-methyltransferase, EC 2.1.1.222, 2.1.1.64
   H(+) + 2-methoxy-6-(all-trans-octaprenyl)phenol + S-adenosyl-L-homocysteine <-> S-adenosyl-L-methionine + 3-(all-trans-octaprenyl)benzene-1,2-diol  (intracellular)

10. L-tyrosine:2-oxoglutarate aminotransferase, EC 2.6.1.1, 2.6.1.5, 2.6.1.57, 2.6.1.9
   2-oxoglutarate + L-tyrosine zwitterion <-> 3-(4-hydroxyphenyl)pyruvate + L-glutamate  (intracellular)
   Genes: DaAHT2_0099 or DaAHT2_0356 or DaAHT2_2672

11. futalosine ribohydrolase, EC 3.2.2.26
   H2O + futalosine <-> hypoxanthine + dehypoxanthine futalosinate  (intracellular)
   Genes: MetaCyc_GHTX_740_MONOMER

12. R08588, EC 1.21.-.-
   2 H(+) + cyclic dehypoxanthinylfutalosinate <-> dehypoxanthine futalosinate  (intracellular)
   Genes: MetaCyc_GHTX_582_MONOMER

13. Polyisopentenylpyrolinate:4-hydroxybenzoate nonaprenyltransferase, EC 2.5.1.-, 2.5.1.39
   H(+) + diphosphate(3-) + 4-Hydroxy-3-polyprenylbenzoate <-> 4-hydroxybenzoate + all-trans-Polyprenyl diphosphate  (intracellular)
   Genes: DaAHT2_0572

14. all-trans-octaprenyl-diphosphate:4-hydroxybenzoate 3-octaprenyltransferase, EC 2.5.1.-, 2.5.1.39
   4-hydroxybenzoate + all-trans-Octaprenyl diphosphate <-> diphosphate(3-) + 4-hydroxy-3-octaprenylbenzoate  (intracellular)
   Genes: DaAHT2_0572 or MetaCyc_GHTX_1803_MONOMER

15. solanesyl-diphosphate:4-hydroxybenzoate nonaprenyltransferase, EC 2.5.1.39
   H(+) + diphosphate(3-) + nonaprenyl-4-hydroxybenzoate <-> 4-hydroxybenzoate + Solanesyl diphosphate  (intracellular)

16. R05616, EC 2.5.1.-, 2.5.1.39
   all-trans-Hexaprenyl diphosphate + 4-hydroxybenzoate <-> diphosphate(3-) + 3-hexaprenyl-4-hydroxybenzoate  (intracellular)

Subsystem: Ubiquinone and other terpenoid-quinone biosynthesis